E_siraeum (behzadk/ParaGEM): Histidine metabolism
Organism: an organism or community that the file does not name
10 reactions and 11 genes.
The model file names no subsystems; reactions are grouped by the subsystem or pathway that their identifiers have in BiGG, VMH, KEGG or MetaCyc, so a group may be only a fragment of its pathway.

1. Phosphoribosylpyrophosphate synthetase, EC 2.7.6.1
   ATP + Alpha-D-Ribose 5-phosphate <=> AMP + H+ + 5-Phospho-alpha-D-ribose 1-diphosphate  (cytosol)
   Genes: EDS01345_1

2. ATP phosphoribosyltransferase, EC 2.4.2.17
   ATP + 5-Phospho-alpha-D-ribose 1-diphosphate => Diphosphate + 1-(5-Phosphoribosyl)-ATP  (cytosol)
   Genes: EDS01185_1

3. Phosphoribosyl-ATP pyrophosphatase, EC 3.6.1.31
   H2O + 1-(5-Phosphoribosyl)-ATP => H+ + Diphosphate + 1-(5-Phosphoribosyl)-AMP  (cytosol)
   Genes: EDS01175_1 or EDS01176_1

4. Phosphoribosyl-AMP cyclohydrolase, EC 3.5.4.19
   H2O + 1-(5-Phosphoribosyl)-AMP => 1-(5-Phosphoribosyl)-5-[(5-phosphoribosylamino)methylideneamino]imidazole-4-carboxamide  (cytosol)
   Genes: EDS01176_1

5. 1-(5-phosphoribosyl)-5-[(5-phosphoribosylamino)methylideneamino)imidazole-4-carboxamide isomerase, EC 5.3.1.16
   1-(5-Phosphoribosyl)-5-[(5-phosphoribosylamino)methylideneamino]imidazole-4-carboxamide <=> 5-[(5-phospho-1-deoxyribulos-1-ylamino)methylideneamino]-1-(5-phosphoribosyl)imidazole-4-carboxamide  (cytosol)
   Genes: EDS01179_1

6. Imidazole-glycerol-3-phosphate synthase, EC 4.1.3.-
   L-Glutamine + 5-[(5-phospho-1-deoxyribulos-1-ylamino)methylideneamino]-1-(5-phosphoribosyl)imidazole-4-carboxamide => 5-Amino-1-(5-Phospho-D-ribosyl)imidazole-4-carboxamide + D-erythro-1-(Imidazol-4-yl)glycerol 3-phosphate + L-Glutamate + H+  (cytosol)
   Genes: EDS01177_1 and EDS01181_1

7. Imidazoleglycerol-phosphate dehydratase, EC 4.2.1.19
   D-erythro-1-(Imidazol-4-yl)glycerol 3-phosphate => H2O + 3-(Imidazol-4-yl)-2-oxopropyl phosphate  (cytosol)
   Genes: EDS01182_1

8. Histidinol-phosphate transaminase, EC 2.6.1.9
   L-Glutamate + 3-(Imidazol-4-yl)-2-oxopropyl phosphate => 2-Oxoglutarate + L-Histidinol phosphate  (cytosol)
   Genes: EDS01183_1

9. Histidinol-phosphatase, EC 3.1.3.15
   H2O + L-Histidinol phosphate => L-Histidinol + Phosphate  (cytosol)
   Genes: EDS00285_1 or EDS01182_1

10. Histidinol dehydrogenase, EC 1.1.1.23
   H2O + L-Histidinol + 2 NAD+ => 3 H+ + L-Histidine + 2 NADH  (cytosol)
   Genes: EDS01184_1

Genes: EDS01185_1, EDS01184_1, EDS00285_1, EDS01182_1, EDS01183_1, EDS01177_1, EDS01181_1, EDS01176_1, EDS01175_1, EDS01179_1, EDS01345_1